Alanine and Aspartate Metabolism in Levilactobacillus brevis
Subsystem of Lactobacillus brevis (jmcamza/biotech-strains-gems), a genome-scale metabolic model of Levilactobacillus brevis. It holds 5 reactions and 6 genes.
The model file names no subsystems; reactions are grouped by the subsystem or pathway that their identifiers have in BiGG, VMH, KEGG or MetaCyc, so a group may be only a fragment of its pathway.

- L-Alanine <-> D-Alanine in the cytosol. Alanine racemase (EC 5.1.1.1), encoded by WP_065201190.1.
- L-Asparagine + H2O -> L-Aspartate + Ammonium in the cytosol. L-asparaginase (EC 3.5.1.38), encoded by WP_039106557.1.
- L-Aspartate + ATP + L-Glutamine + H2O -> AMP + L-Asparagine + L-Glutamate + H+ + Diphosphate in the cytosol. Asparagine synthase (glutamine-hydrolysing) (EC 6.3.5.4), encoded by WP_039107568.1.
- 2-Oxoglutarate + L-Aspartate <-> L-Glutamate + Oxaloacetate in the cytosol. Aspartate transaminase (EC 2.6.1.1), encoded by WP_065201372.1 or WP_065201695.1.
- L-Aspartate + ATP + Ammonium -> AMP + L-Asparagine + H+ + Diphosphate in the cytosol. Asparagine synthetase (EC 6.3.1.1), encoded by WP_065201575.1.

Genes: WP_065201190.1, WP_039106557.1, WP_039107568.1, WP_065201575.1, WP_065201372.1, WP_065201695.1